Lactobacillus paracasei subsp. paracasei Lpp70 (Tjmoutinho/Lactobacillus): Starch and sucrose metabolism
Organism: Lacticaseibacillus paracasei subsp. paracasei Lpp70
11 reactions and 12 genes.
The model file names no subsystems; reactions are grouped by the subsystem or pathway that their identifiers have in BiGG, VMH, KEGG or MetaCyc, so a group may be only a fragment of its pathway.

1. ATP:alpha-D-glucose-1-phosphate adenylyltransferase (rxn00695_c), EC 2.7.7.27
   ATP + Glucose-1-phosphate <=> PPi + ADPglucose  (cytosol)
   Genes: 1256198_._3_._peg_._879 and 1256198_._3_._peg_._880

2. alpha,alpha-Trehalose:orthophosphate beta-D-glucosyltransferase (rxn01966_c), EC 2.4.1.64
   Phosphate + TRHL <=> D-Glucose + beta-D-Glucose 1-phosphate  (cytosol)
   Genes: 1256198_._3_._peg_._2619

3. Maltose:phosphate 1-beta-D-glucosyltransferase (rxn01132_c), EC 2.4.1.8
   Phosphate + Maltose <=> D-Glucose + beta-D-Glucose 1-phosphate  (cytosol)
   Genes: 1256198_._3_._peg_._2619

4. alpha,alpha-Trehalose-6-phosphate phosphoglucohydrolase (rxn00606_c), EC 3.2.1.122, 3.2.1.93
   H2O + Trehalose 6-phosphate <=> D-Glucose + D-glucose-6-phosphate  (cytosol)
   Genes: 1256198_._3_._peg_._1014 or 1256198_._3_._peg_._465

5. Maltodextrin glucosidase (maltotriose) (rxn05746_c), EC 2.4.1.8, 3.2.1.20
   H2O + Amylotriose <=> D-Glucose + Maltose  (cytosol)
   Genes: 1256198_._3_._peg_._2219

6. maltose glucohydrolase (rxn00022_c), EC 3.2.1.20
   H2O + Maltose => 2 D-Glucose  (cytosol)
   Genes: 1256198_._3_._peg_._2219 or 1256198_._3_._peg_._1012

7. beta-D-Glucose 1-phosphate 1,6-phosphomutase (rxn01967_c), EC 5.4.2.6
   beta-D-Glucose 1-phosphate <=> beta-D-Glucose 6-phosphate  (cytosol)
   Genes: (1256198_._3_._peg_._2617 or 1256198_._3_._peg_._2618) or (1256198_._3_._peg_._2617 or 1256198_._3_._peg_._2618)

8. cellobiose glucohydrolase (rxn00020_c), EC 3.2.1.21
   H2O + CELB => 2 beta-D-Glucose  (cytosol)
   Genes: 1256198_._3_._peg_._1969

9. 3-phospho-D-glyceroyl-phosphate:alpha-D-glucose-1-phosphate 6-phosphotransferase (rxn01215_c), EC 2.7.1.106
   H+ + Glucose-1-phosphate + 1,3-Bisphospho-D-glycerate <=> 3-Phosphoglycerate + alpha-D-glucose-1,6-biphosphate  (cytosol)
   Genes: 1256198_._3_._peg_._1513

10. Maltose-6'-phosphate 6-phosphoglucohydrolase (rxn00607_c), EC 3.2.1.122
   H2O + maltose-6-phosphate => D-Glucose + D-glucose-6-phosphate  (cytosol)
   Genes: 1256198_._3_._peg_._397

11. cellobiose glucohydrolase (rxn00222_c), EC 3.2.1.21, 3.2.1.74
   H2O + CELB => 2 D-Glucose  (cytosol)
   Genes: 1256198_._3_._peg_._1969

Genes: 1256198_._3_._peg_._2219, 1256198_._3_._peg_._1012, 1256198_._3_._peg_._879, 1256198_._3_._peg_._880, 1256198_._3_._peg_._2619, 1256198_._3_._peg_._1969, 1256198_._3_._peg_._1513, 1256198_._3_._peg_._2617, 1256198_._3_._peg_._2618, 1256198_._3_._peg_._1014, 1256198_._3_._peg_._465, 1256198_._3_._peg_._397